Inorganic Ion Transport and Metabolism in Legionella oakridgensis ATCC 33761 = DSM 21215
Subsystem of KBase model GCF_000512355.1, a genome-scale metabolic model of Legionella oakridgensis ATCC 33761 = DSM 21215. It holds 3 reactions and 1 gene.
The model file names no subsystems; reactions are grouped by the subsystem or pathway that their identifiers have in BiGG, VMH, KEGG or MetaCyc, so a group may be only a fragment of its pathway.

1. Cadmium-translocating P-type ATPase (rxn05516_c0), EC 3.6.3.3, 3.6.3.46, 3.A.3.-.-
   H2O [cytosol] + ATP [cytosol] + Cd2+ [cytosol] → ADP [cytosol] + Phosphate [cytosol] + H+ [cytosol] + Cd2+ [extracellular space]
   Genes: LOA_RS13435

2. ATP phosphohydrolase (ferric-ion-transporting) (rxn05195_c0), EC 3.6.3.30, 7.2.2.e
   H2O [cytosol] + ATP [cytosol] + fe3 [extracellular space] → ADP [cytosol] + Phosphate [cytosol] + H+ [cytosol] + fe3 [cytosol]

3. Mercury (Hg+2) ABC transporter (rxn10343_c0)
   H2O [cytosol] + ATP [cytosol] + Hg2+ [cytosol] → ADP [cytosol] + Phosphate [cytosol] + H+ [cytosol] + Hg2+ [extracellular space]
   Genes: LOA_RS13435